# Cardiolipin Biosynthesis CL(18:0/22:6(4Z,7Z,10Z,13Z,16Z,19Z)/20:5(5Z,8Z,11Z,14Z,17Z)/22:5(4Z,7Z,10Z,13Z,16Z)) (SMP0291204)

Organism: Mus musculus
Category: Metabolite Pathway / Metabolic

## Description
Cardiolipin (CL) is an important component of the inner mitochondrial membrane where it constitutes about 20% of the total lipid composition. It is essential for the optimal function of numerous enzymes that are involved in mitochondrial energy metabolism (Wikipedia). Cardiolipin biosynthesis occurs mainly in the mitochondria, but there also exists an alternative synthesis route for CDP-diacylglycerol that takes place in the endoplasmic reticulum. This second route may supplement this pathway. All membrane-localized enzymes are coloured dark green in the image. First, dihydroxyacetone phosphate (or glycerone phosphate) from glycolysis is used by the cytosolic enzyme glycerol-3-phosphate dehydrogenase [NAD(+)] to synthesize sn-glycerol 3-phosphate. Second, the mitochondrial outer membrane enzyme glycerol-3-phosphate acyltransferase esterifies an acyl-group to the sn-1 position of sn-glycerol 3-phosphate to form 1-acyl-sn-glycerol 3-phosphate (lysophosphatidic acid or LPA). Third, the enzyme 1-acyl-sn-glycerol-3-phosphate acyltransferase converts LPA into phosphatidic acid (PA or 1,2-diacyl-sn-glycerol 3-phosphate) by esterifying an acyl-group to the sn-2 position of the glycerol backbone. PA is then transferred to the inner mitochondrial membrane to continue cardiolipin synthesis. Fourth, magnesium-dependent phosphatidate cytidylyltransferase catalyzes the conversion of PA into CDP-diacylglycerol. Fifth, CDP-diacylglycerol--glycerol-3-phosphate 3-phosphatidyltransferase synthesizes phosphatidylglycerophosphate (PGP). Sixth, phosphatidylglycerophosphatase and protein-tyrosine phosphatase dephosphorylates PGP to form phosphatidylglycerol (PG). Last, cardiolipin synthase catalyzes the synthesis of cardiolipin by transferring a phosphatidyl group from a second CDP-diacylglycerol to PG. It requires a divalent metal cation cofactor.

## Proteins
Glycerol-3-phosphate dehydrogenase [NAD(+)], cytoplasmic (Gpd1, P13707); Glycerol-3-phosphate dehydrogenase [NAD(+)], cytoplasmic (Gpd1, Q5DTS5); 1-Acyl-sn-glycerol-3-phosphate acyltransferase epsilon (Agpat5, Q9D1E8); 1-acyl-sn-glycerol-3-phosphate acyltransferase epsilon (Agpat5, Q8CGN6); Phosphatidate cytidylyltransferase 2 (Cds2, Q99L43); Phosphatidate cytidylyltransferase 2 (Cds2, Q6NSU1); CDP-diacylglycerol--glycerol-3-phosphate 3-phosphatidyltransferase, mitochondrial (Pgs1, Q8BHF7); CDP-diacylglycerol--glycerol-3-phosphate 3-phosphatidyltransferase, mitochondrial (Pgs1, Q8R4R7); Phosphatidylglycerophosphatase and protein-tyrosine phosphatase 1 (Ptpmt1, Q66GT5); Phosphatidylglycerophosphatase and protein-tyrosine phosphatase 1 (Ptpmt1, Q9D622); Glycerol-3-phosphate acyltransferase

## Genes in the diagram
Gpam

## Metabolites
CDP-DG(18:0/22:6(4Z,7Z,10Z,13Z,16Z,19Z)); Coenzyme A; Cytidine monophosphate; Cytidine triphosphate; Dihydroxyacetone phosphate; Docosahexaenoyl-CoA; Glycerol 3-phosphate; Heptadecanoyl-CoA; Hydrogen Ion; LysoPA(18:0/0:0); NAD; NADH; PA(18:0/22:6(4Z,7Z,10Z,13Z,16Z,19Z)); PG(16:0/16:0); PGP(18:0/22:6(4Z,7Z,10Z,13Z,16Z,19Z)); Phosphate; Pyrophosphate; Water

## Reactions among these elements
1. Dihydroxyacetone phosphate + NADH => Glycerol 3-phosphate + NAD; catalyst: Glycerol-3-phosphate dehydrogenase [NAD(+)], cytoplasmic (Gpd1)
2. LysoPA(18:0/0:0) + Docosahexaenoyl-CoA => PA(18:0/22:6(4Z,7Z,10Z,13Z,16Z,19Z)) + Coenzyme A; catalyst: 1-Acyl-sn-glycerol-3-phosphate acyltransferase epsilon (Agpat5)
3. Cytidine triphosphate + PA(18:0/22:6(4Z,7Z,10Z,13Z,16Z,19Z)) => Pyrophosphate + CDP-DG(18:0/22:6(4Z,7Z,10Z,13Z,16Z,19Z)); catalyst: Phosphatidate cytidylyltransferase 2 (Cds2)
4. CDP-DG(18:0/22:6(4Z,7Z,10Z,13Z,16Z,19Z)) + Glycerol 3-phosphate => PGP(18:0/22:6(4Z,7Z,10Z,13Z,16Z,19Z)) + Cytidine monophosphate; catalyst: CDP-diacylglycerol--glycerol-3-phosphate 3-phosphatidyltransferase, mitochondrial (Pgs1)

## References
PMID 3027100, PMID 3755721, PMID 3015943, PMID 1721057, PMID 16682971, PMID 16141072